Acinetobacter_sp._ADP1_SEED_model (yw595/SEED): Amino sugar and nucleotide sugar metabolism
Organism: Acinetobacter baylyi ADP1
5 reactions and 4 genes.
The model file names no subsystems; reactions are grouped by the subsystem or pathway that their identifiers have in BiGG, VMH, KEGG or MetaCyc, so a group may be only a fragment of its pathway.

1. Acetyl-CoA:D-glucosamine-1-phosphate N-acetyltransferase, EC 2.3.1.4
   Acetyl-CoA + D-Glucosamine1-phosphate → CoA + H+ + N-Acetyl-D-glucosamine1-phosphate  (cytosol)
   Genes: peg.3231

2. UTP:N-acetyl-alpha-D-glucosamine-1-phosphate uridylyltransferase, EC 2.7.7.23
   UTP + N-Acetyl-D-glucosamine1-phosphate → PPi + UDP-N-acetylglucosamine  (cytosol)
   Genes: peg.3231

3. Phosphoenolpyruvate:UDP-N-acetyl-D-glucosamine, EC 2.5.1.7
   UDP-N-acetylglucosamine + Phosphoenolpyruvate → Phosphate + H+ + UDP-N-acetylglucosamine enolpyruvate  (cytosol)
   Genes: peg.303

4. UDP-N-acetylmuramate:NADP+ oxidoreductase, EC 1.1.1.158, 1.3.1.98
   NADP + UDP-MurNAc ⇌ NADPH + H+ + UDP-N-acetylglucosamine enolpyruvate  (cytosol)
   Genes: peg.1856

5. D-Glucosamine 1-phosphate 1,6-phosphomutase, EC 5.4.2.2
   D-Glucosamine1-phosphate ⇌ D-Glucosamine phosphate  (cytosol)
   Genes: peg.3163

Genes: peg.3231, peg.3163, peg.303, peg.1856